Inorganic Ion Transport and Metabolism in Actinomyces israelii DSM 43320
Subsystem of EMBL GEMs Actinomyces israelii DSM 43320, a genome-scale metabolic model of Actinomyces israelii DSM 43320. It holds 25 reactions and 11 genes.
The model file names no subsystems; reactions are grouped by the subsystem or pathway that their identifiers have in BiGG, VMH, KEGG or MetaCyc, so a group may be only a fragment of its pathway.

reaction | equation | compartment | EC | gene rule | PMID
CLt3_2pp: Chloride transport out via proton antiport (2:1) (periplasm) | H+ [cytosol] + 2 Chloride [periplasm] → 2 Chloride [cytosol] + H+ [periplasm] | several | - | WP_052374821.1 or WP_052375116.1 | -
COBALT2t3pp: Cobalt (Co+2) transport out via proton antiport (periplasm) | Co2+ [cytosol] + H+ [periplasm] → H+ [cytosol] + Co2+ [periplasm] | several | - | WP_043561046.1 or WP_043562448.1 | -
FEENTERabcpp: Fe-enterobactin transport via ABC system (periplasm) | ATP [cytosol] + H2O [cytosol] + Fe-enterobactin [periplasm] → ADP [cytosol] + Fe-enterobactin [cytosol] + H+ [cytosol] + Phosphate [cytosol] | several | 3.6.3.34 | - | -
FEENTERR2: Fe-enterobactin reduction (Fe(III)-unloading) | 2 Fe-enterobactin + Reduced FMN → 2 Enterochelin + 2 Fe2+ + FMN + 2 H+ | cytosol | - | - | -
FE2t3pp: Iron (Fe+2) transport out via proton antiport (periplasm) | Fe2+ [cytosol] + H+ [periplasm] → H+ [cytosol] + Fe2+ [periplasm] | several | - | WP_043562448.1 | -
FE2abcpp: Iron (II) transport via ABC system (periplasm) | ATP [cytosol] + H2O [cytosol] + Fe2+ [periplasm] → ADP [cytosol] + Fe2+ [cytosol] + H+ [cytosol] + Phosphate [cytosol] | several | - | WP_043559864.1 | -
FEENTERtex: Enterochelin transport (secretion periplasm) | Enterochelin [periplasm] + H+ [periplasm] → H+ [cytosol] + Enterochelin [extracellular space] | several | - | - | -
MG2uabcpp: Magnesium (Mg+2) ABC transporter (ubtake, periplasm) | ATP [cytosol] + H2O [cytosol] + Magnesium [periplasm] → ADP [cytosol] + H+ [cytosol] + Magnesium [cytosol] + Phosphate [cytosol] | several | 3.6.3.2 | WP_043562163.1 or WP_043562251.1 | -
MN2t3pp: Manganese (Mn+2) transport out via proton antiport (periplasm) | Mn2+ [cytosol] + H+ [periplasm] → H+ [cytosol] + Mn2+ [periplasm] | several | - | WP_043561046.1 or WP_043562448.1 | -
NAt3pp: Sodium transport out via proton antiport (cytoplasm to periplasm) | Sodium [cytosol] + H+ [periplasm] → H+ [cytosol] + Sodium [periplasm] | several | - | WP_043558023.1 | -
NH4tpp: Ammonia reversible transport (periplasm) | Ammonium [periplasm] ⇌ Ammonium [cytosol] | several | - | none (spontaneous) | -
NI2t3pp: Nickle (Ni+2) transport out via proton antiport (periplasm) | Nickel [cytosol] + H+ [periplasm] → H+ [cytosol] + Nickel [periplasm] | several | - | WP_043561046.1 or WP_043562448.1 | -
NOtpp: NO transport (diffusion) | Nitric oxide [periplasm] ⇌ Nitric oxide [cytosol] | several | - | none (spontaneous) | -
O2tpp: O2 transport via diffusion (periplasm) | O2 [periplasm] ⇌ O2 [cytosol] | several | - | none (spontaneous) | -
SALCHS4FEabcpp: Salmochelin S4 Fe III transport via ABC system periplasm | ATP [cytosol] + H2O [cytosol] + Salmochelin-S4-Fe-III [periplasm] → ADP [cytosol] + H+ [cytosol] + Phosphate [cytosol] + Salmochelin-S4-Fe-III [cytosol] | several | - | - | -
SALCHS4FER2: Salmochelin S4 Fe III reduction Fe III unloading | Reduced FMN + 2 Salmochelin-S4-Fe-III → 2 Fe2+ + FMN + 2 H+ + 2 Salmochelin-S4 | cytosol | - | - | -
SALCHS4tex: Salmochelin S4 transport secretion periplasm | H+ [periplasm] + Salmochelin-S4 [periplasm] → H+ [cytosol] + Salmochelin-S4 [extracellular space] | several | - | - | -
SULabcpp: Sulfate transport via ABC system (periplasm) | ATP [cytosol] + H2O [cytosol] + Sulfate [periplasm] → ADP [cytosol] + H+ [cytosol] + Phosphate [cytosol] + Sulfate [cytosol] | several | 3.6.3.25 | - | -
ZN2t3pp: Zinc (Zn+2) transport out via proton antiport (periplasm) | Zinc [cytosol] + H+ [periplasm] → H+ [cytosol] + Zinc [periplasm] | several | - | WP_043561046.1 or WP_043562448.1 | -
CD2t3pp: Cadmium (Cd+2) transport out via proton antiport (periplasm) | Cadmium [cytosol] + H+ [periplasm] → H+ [cytosol] + Cadmium [periplasm] | several | - | WP_043561046.1 or WP_043562448.1 | -
CD2tpp: Cadmium (+2) transport in via permease (no H+) | Cadmium [periplasm] → Cadmium [cytosol] | several | - | - | -
Kt2pp: Potassium transport in via proton symport (periplasm) | H+ [periplasm] + Potassium [periplasm] → H+ [cytosol] + Potassium [cytosol] | several | - | WP_043558090.1 | -
Kt3pp: Potassium transport out via proton antiport (periplasm) | Potassium [cytosol] + H+ [periplasm] → H+ [cytosol] + Potassium [periplasm] | several | - | WP_043558023.1 or WP_043561887.1 | -
NO2t2rpp: Nitrite transport in via proton symport, reversible (periplasm) | H+ [periplasm] + Nitrite [periplasm] ⇌ H+ [cytosol] + Nitrite [cytosol] | several | - | WP_052374767.1 | -
NO3t7pp: Nitrate transport in via nitrite antiport (periplasm) | Nitrite [cytosol] + Nitrate [periplasm] → Nitrate [cytosol] + Nitrite [periplasm] | several | - | WP_052374767.1 | -